Amino sugar and nucleotide sugar metabolism in an organism or community that the file does not name
Subsystem of AAA023J06_SEED_model (celawson87/reverseEcology), a genome-scale metabolic model of an organism or community that the file does not name. It holds 3 reactions and 4 genes.
The model file names no subsystems; reactions are grouped by the subsystem or pathway that their identifiers have in BiGG, VMH, KEGG or MetaCyc, so a group may be only a fragment of its pathway.

1. N-Acetylneuraminate pyruvate-lyase (pyruvate-phosphorylating), EC 2.5.1.56
   H2O + N-Acetyl-D-mannosamine + Phosphoenolpyruvate → H+ + Phosphate + Neu5Ac  (cytosol_0)
   Genes: kb|g.261661.CDS.26

2. CTP:N-acylneuraminate cytidylyltransferase, EC 2.7.7.43
   Neu5Ac + CTP → CMP-N-acetylneuraminate + PPi  (cytosol_0)
   Genes: kb|g.261661.CDS.22

3. UDP-N-acetyl-D-glucosamine 4-epimerase, EC 5.1.3.7
   UDP-N-acetylglucosamine ⇌ UDP-N-acetyl-D-galactosamine  (cytosol_0)
   Genes: kb|g.261661.CDS.4 or kb|g.261661.CDS.620